Fatty acid elongation in Latilactobacillus curvatus
Subsystem of Latilactobacillus_curvatus_ELA204092__testmultiplegenomes.RAST.fbamodel (TheMEMOLab/SalmonMicrobialGenomeAtlas_SMGA), a genome-scale metabolic model of Latilactobacillus curvatus. It holds 6 reactions and 1 gene.
The model file names no subsystems; reactions are grouped by the subsystem or pathway that their identifiers have in BiGG, VMH, KEGG or MetaCyc, so a group may be only a fragment of its pathway.

1. butanoyl CoA acetyl CoA C butanoyltransferase (rxn00874_c0), EC 2.3.1.16, 2.3.1.9
   Acetyl-CoA + Butyryl-CoA <=> CoA + 3-Oxohexanoyl-CoA  (cytosol_0)
   Genes: Latilactobacillus_curvatus_ELA204092__testmultiplegenomes.RAST.CDS.57 or Latilactobacillus_curvatus_ELA204092__testmultiplegenomes.RAST.CDS.57

2. Hexanoyl-CoA:acetyl-CoA C-acyltransferase (rxn03248_c0), EC 2.3.1.16
   Acetyl-CoA + Hexanoyl-CoA <=> CoA + 3-Oxooctanoyl-CoA  (cytosol_0)
   Genes: Latilactobacillus_curvatus_ELA204092__testmultiplegenomes.RAST.CDS.57

3. Octanoyl-CoA:acetyl-CoA C-acyltransferase (rxn02680_c0), EC 2.3.1.16
   Acetyl-CoA + Octanoyl-CoA <=> CoA + 3-Oxodecanoyl-CoA  (cytosol_0)
   Genes: Latilactobacillus_curvatus_ELA204092__testmultiplegenomes.RAST.CDS.57 or Latilactobacillus_curvatus_ELA204092__testmultiplegenomes.RAST.CDS.57

4. myristoyl-CoA:acetylCoA C-myristoyltransferase (rxn02804_c0), EC 2.3.1.155, 2.3.1.16
   Acetyl-CoA + Myristoyl-CoA <=> CoA + 3-Oxopalmitoyl-CoA  (cytosol_0)
   Genes: Latilactobacillus_curvatus_ELA204092__testmultiplegenomes.RAST.CDS.57

5. Decanoyl-CoA:acetyl-CoA C-acyltransferase (rxn03243_c0), EC 2.3.1.16
   Acetyl-CoA + Decanoyl-CoA <=> CoA + 3-Oxododecanoyl-CoA  (cytosol_0)
   Genes: Latilactobacillus_curvatus_ELA204092__testmultiplegenomes.RAST.CDS.57 or Latilactobacillus_curvatus_ELA204092__testmultiplegenomes.RAST.CDS.57

6. Lauroyl-CoA:acetyl-CoA C-acyltransferase (rxn06510_c0), EC 2.3.1.16
   Acetyl-CoA + Lauroyl-CoA <=> CoA + 3-Oxotetradecanoyl-CoA  (cytosol_0)
   Genes: Latilactobacillus_curvatus_ELA204092__testmultiplegenomes.RAST.CDS.57 or Latilactobacillus_curvatus_ELA204092__testmultiplegenomes.RAST.CDS.57